Pathway: Microbial metabolism in diverse environments - Plantactinospora sp. KBS50 (part 1 of 2)
KEGG pathway plk01120
Organism: Plantactinospora sp. KBS50 (Prokaryotes > Bacteria > Actinomycetota > Plantactinospora)
Projected from a reference pathway through KEGG orthologs, so not all of it need apply to this organism.
Class: Pathway map

[Pentose phosphate pathway (Pentose phosphate cycle) (module M00004, complete in this genome)]
1) beta-D-Glucose 6-phosphate <=> D-Glucono-1,5-lactone 6-phosphate. beta-D-Glucose 6-phosphate + NADP+ <=> D-Glucono-1,5-lactone 6-phosphate + NADPH + H+ (R02736, EC 1.1.1.363, 1.1.1.49). Catalysed by glucose-6-phosphate 1-dehydrogenase: CIK06_19705. Alternatively: beta-D-Glucose 6-phosphate + NAD+ <=> D-Glucono-1,5-lactone 6-phosphate + NADH + H+ (R10907, EC 1.1.1.363). Catalysed by glucose-6-phosphate 1-dehydrogenase: CIK06_19705.
2) D-Glucono-1,5-lactone 6-phosphate <=> 6-Phospho-D-gluconate. D-Glucono-1,5-lactone 6-phosphate + H2O <=> 6-Phospho-D-gluconate (R02035, EC 3.1.1.31). Catalysed by 6-phosphogluconolactonase: pgl (CIK06_19715); 6-phosphogluconolactonase: CIK06_22905.
3) 6-Phospho-D-gluconate <=> D-Ribulose 5-phosphate. 6-Phospho-D-gluconate + NADP+ <=> D-Ribulose 5-phosphate + CO2 + NADPH + H+ (R01528, EC 1.1.1.44). Catalysed by 6-phosphogluconate dehydrogenase: gnd (CIK06_00015), CIK06_22330. Alternatively: 6-Phospho-D-gluconate + NAD+ <=> D-Ribulose 5-phosphate + CO2 + NADH + H+ (R10221, EC 1.1.1.343). Catalysed by 6-phosphogluconate dehydrogenase: gnd, CIK06_22330.
4) D-Ribulose 5-phosphate <=> D-Xylulose 5-phosphate (R01529, EC 5.1.3.1). Catalysed by ribulose-phosphate 3-epimerase: rpe (CIK06_11610).
5) From the product of step 3: D-Ribulose 5-phosphate <=> D-Ribose 5-phosphate. D-Ribose 5-phosphate <=> D-Ribulose 5-phosphate (R01056, EC 5.3.1.6). Catalysed by ribose 5-phosphate isomerase B: CIK06_22355.
6) D-Ribose 5-phosphate + D-Xylulose 5-phosphate <=> Sedoheptulose 7-phosphate + D-Glyceraldehyde 3-phosphate. Sedoheptulose 7-phosphate + D-Glyceraldehyde 3-phosphate <=> D-Ribose 5-phosphate + D-Xylulose 5-phosphate (R01641, EC 2.2.1.1). Catalysed by transketolase: CIK06_18370, CIK06_18375, CIK06_19690, CIK06_28360.
7) Sedoheptulose 7-phosphate + D-Glyceraldehyde 3-phosphate <=> D-Erythrose 4-phosphate + D-Fructose 6-phosphate (R08575, EC 2.2.1.2). Catalysed by transaldolase: tal (CIK06_19695).
8) D-Erythrose 4-phosphate + D-Xylulose 5-phosphate <=> D-Fructose 6-phosphate + D-Glyceraldehyde 3-phosphate. D-Fructose 6-phosphate + D-Glyceraldehyde 3-phosphate <=> D-Erythrose 4-phosphate + D-Xylulose 5-phosphate (R01067, EC 2.2.1.1). Catalysed by transketolase: CIK06_18370, CIK06_18375, CIK06_19690, CIK06_28360.
9) D-Fructose 6-phosphate <=> alpha-D-Glucose 6-phosphate. alpha-D-Glucose 6-phosphate <=> D-Fructose 6-phosphate (R13199, EC 5.3.1.9). Catalysed by glucose-6-phosphate isomerase: CIK06_10110, CIK06_19700; glucose/mannose-6-phosphate isomerase: CIK06_05250.
10) alpha-D-Glucose 6-phosphate <=> beta-D-Glucose 6-phosphate (R02739, EC 5.3.1.9). Catalysed by glucose-6-phosphate isomerase: CIK06_10110, CIK06_19700; glucose/mannose-6-phosphate isomerase: CIK06_05250.

[Phosphate acetyltransferase-acetate kinase pathway, acetyl-CoA => acetate (module M00579, complete in this genome)]
1) Acetyl-CoA <=> Acetyl phosphate. Acetyl-CoA + Orthophosphate <=> CoA + Acetyl phosphate (R00230, EC 2.3.1.8). Catalysed by phosphate acetyltransferase: CIK06_23970.
2) Acetyl phosphate <=> Acetate. ATP + Acetate <=> ADP + Acetyl phosphate (R00315, EC 2.7.2.1). Catalysed by acetate kinase: CIK06_14780, CIK06_23975.

[CAM (Crassulacean acid metabolism), dark (module M00168, complete in this genome)]
1) Phosphoenolpyruvate + CO2 <=> Oxaloacetate. Orthophosphate + Oxaloacetate <=> H2O + Phosphoenolpyruvate + CO2 (R00345, EC 4.1.1.31). Catalysed by phosphoenolpyruvate carboxylase: CIK06_04825.
2) Oxaloacetate <=> (S)-Malate. (S)-Malate + NAD+ <=> Oxaloacetate + NADH + H+ (R00342, EC 1.1.1.37). Catalysed by malate dehydrogenase: mdh (CIK06_04775).

[Reductive citrate cycle (Arnon-Buchanan cycle) (module M00173, partly present)]
1) Acetyl-CoA <=> Pyruvate. 2 Reduced ferredoxin + Acetyl-CoA + CO2 + 2 H+ <=> 2 Oxidized ferredoxin + Pyruvate + CoA (R01196, EC 1.2.7.11). Catalysed by 2-oxoglutarate/2-oxoacid ferredoxin oxidoreductase subunit alpha: CIK06_02895; 2-oxoglutarate/2-oxoacid ferredoxin oxidoreductase subunit beta: CIK06_02890.
2) Pyruvate <=> Phosphoenolpyruvate. ATP + Pyruvate + Orthophosphate <=> AMP + Phosphoenolpyruvate + Diphosphate (R00206, EC 2.7.9.1). Catalysed by pyruvate, orthophosphate dikinase: CIK06_21820.
3) Phosphoenolpyruvate <=> Oxaloacetate. Reaction R00345 (CIK06_04825), as in step 1 of module M00168.
4) Oxaloacetate <=> (S)-Malate. Reaction R00342 (mdh), as in step 2 of module M00168.
5) (S)-Malate <=> Fumarate. (S)-Malate <=> Fumarate + H2O (R01082, EC 4.2.1.2). Catalysed by fumarate hydratase, class I: CIK06_26755; fumarate hydratase, class II: aspA (CIK06_26750).
6) Fumarate <=> Succinate. Quinone + Succinate <=> Hydroquinone + Fumarate (R02164, EC 1.3.5.1). Catalysed by succinate dehydrogenase flavoprotein subunit: sdhA (CIK06_10440), CIK06_24595; succinate dehydrogenase iron-sulfur subunit: CIK06_10435; succinate dehydrogenase cytochrome b subunit: CIK06_10445.
7) Succinate <=> Succinyl-CoA. ATP + Succinate + CoA <=> ADP + Orthophosphate + Succinyl-CoA (R00405, EC 6.2.1.5). Catalysed by succinyl-CoA synthetase alpha subunit: CIK06_04705; succinyl-CoA synthetase beta subunit: CIK06_04700.
8) Succinyl-CoA <=> 2-Oxoglutarate. 2 Reduced ferredoxin + Succinyl-CoA + CO2 + 2 H+ <=> 2 Oxidized ferredoxin + 2-Oxoglutarate + CoA (R01197, EC 1.2.7.11, 1.2.7.3). Catalysed by 2-oxoglutarate/2-oxoacid ferredoxin oxidoreductase subunit alpha: CIK06_02895; 2-oxoglutarate/2-oxoacid ferredoxin oxidoreductase subunit beta: CIK06_02890.
9) 2-Oxoglutarate <=> Isocitrate. Isocitrate + NADP+ <=> 2-Oxoglutarate + CO2 + NADPH + H+ (R00267, EC 1.1.1.42). Catalysed by isocitrate dehydrogenase: CIK06_04780.
10) Isocitrate <=> cis-Aconitate. Isocitrate <=> cis-Aconitate + H2O (R01900, EC 4.2.1.3). Catalysed by aconitate hydratase A / 2-methylisocitrate dehydratase: acnA (CIK06_19530).
11) cis-Aconitate <=> Citrate. Citrate <=> cis-Aconitate + H2O (R01325, EC 4.2.1.3). Catalysed by aconitate hydratase A / 2-methylisocitrate dehydratase: acnA.
12) Citrate <=> (3S)-Citryl-CoA. Reaction R01322. No gene is listed for this step.
13) (3S)-Citryl-CoA <=> Oxaloacetate + Acetyl-CoA. Reaction R00354. No gene is listed for this step.

[Reductive pentose phosphate cycle (Calvin cycle) (module M00165, partly present)]
1) CO2 + D-Ribulose 1,5-bisphosphate <=> 3-Phospho-D-glycerate. Reaction R00024. No gene is listed for this step.
2) 3-Phospho-D-glycerate <=> 3-Phospho-D-glyceroyl phosphate. ATP + 3-Phospho-D-glycerate <=> ADP + 3-Phospho-D-glyceroyl phosphate (R01512, EC 2.7.2.3). Catalysed by phosphoglycerate kinase: pgk (CIK06_19730).
3) 3-Phospho-D-glyceroyl phosphate <=> D-Glyceraldehyde 3-phosphate. D-Glyceraldehyde 3-phosphate + Orthophosphate + NAD+ <=> 3-Phospho-D-glyceroyl phosphate + NADH + H+ (R01061, EC 1.2.1.12). Catalysed by glyceraldehyde 3-phosphate dehydrogenase (phosphorylating): gap (CIK06_19735).
4) D-Glyceraldehyde 3-phosphate <=> Glycerone phosphate (R01015, EC 5.3.1.1). Catalysed by triosephosphate isomerase (TIM): CIK06_19725.
5) D-Glyceraldehyde 3-phosphate + Glycerone phosphate <=> D-Fructose 1,6-bisphosphate. D-Fructose 1,6-bisphosphate <=> Glycerone phosphate + D-Glyceraldehyde 3-phosphate (R01068, EC 4.1.2.13). Catalysed by fructose-bisphosphate aldolase, class II: CIK06_00795.
6) D-Fructose 1,6-bisphosphate <=> D-Fructose 6-phosphate. D-Fructose 1,6-bisphosphate + H2O <=> D-Fructose 6-phosphate + Orthophosphate (R00762, EC 3.1.3.11). Catalysed by fructose-1,6-bisphosphatase II: glpX (CIK06_24760).
7) D-Fructose 6-phosphate + D-Glyceraldehyde 3-phosphate <=> D-Erythrose 4-phosphate + D-Xylulose 5-phosphate. Reaction R01067 (CIK06_18370, CIK06_18375, CIK06_19690, CIK06_28360), as in step 8 of module M00004.
8) D-Erythrose 4-phosphate + Glycerone phosphate <=> Sedoheptulose 1,7-bisphosphate. Sedoheptulose 1,7-bisphosphate <=> Glycerone phosphate + D-Erythrose 4-phosphate (R01829, EC 4.1.2.13). Catalysed by fructose-bisphosphate aldolase, class II: CIK06_00795.
9) From the product of step 7: D-Erythrose 4-phosphate + D-Fructose 6-phosphate <=> Sedoheptulose 7-phosphate + D-Glyceraldehyde 3-phosphate. Reaction R08575 (tal), as in step 7 of module M00004.
10) From the product of step 8: Sedoheptulose 1,7-bisphosphate <=> Sedoheptulose 7-phosphate. Reaction R01845. No gene is listed for this step.
11) Sedoheptulose 7-phosphate + D-Glyceraldehyde 3-phosphate <=> D-Ribose 5-phosphate + D-Xylulose 5-phosphate. Reaction R01641 (CIK06_18370, CIK06_18375, CIK06_19690, CIK06_28360), as in step 6 of module M00004.
12) D-Ribose 5-phosphate <=> D-Ribulose 5-phosphate. Reaction R01056 (CIK06_22355), as in step 5 of module M00004.
13) From the product of step 11: D-Xylulose 5-phosphate <=> D-Ribulose 5-phosphate. Reaction R01529 (rpe), as in step 4 of module M00004.
14) D-Ribulose 5-phosphate <=> D-Ribulose 1,5-bisphosphate. Reaction R01523. No gene is listed for this step.

[Phenylacetate degradation, phenylaxetate => acetyl-CoA/succinyl-CoA (module M00878, partly present)]
1) Phenylacetic acid <=> Phenylacetyl-CoA. ATP + Phenylacetic acid + CoA <=> AMP + Diphosphate + Phenylacetyl-CoA (R02539, EC 6.2.1.30). Catalysed by phenylacetate-CoA ligase: paaF (CIK06_14690).
2) Phenylacetyl-CoA <=> 2-(1,2-Epoxy-1,2-dihydrophenyl)acetyl-CoA. Phenylacetyl-CoA + Oxygen + NADPH + H+ <=> 2-(1,2-Epoxy-1,2-dihydrophenyl)acetyl-CoA + H2O + NADP+ (R09838, EC 1.14.13.149). Catalysed by ring-1,2-phenylacetyl-CoA epoxidase subunit PaaA: CIK06_01970; ring-1,2-phenylacetyl-CoA epoxidase subunit PaaB: CIK06_01975; ring-1,2-phenylacetyl-CoA epoxidase subunit PaaC: paaI (CIK06_01980); ring-1,2-phenylacetyl-CoA epoxidase subunit PaaD: paaJ (CIK06_01985).
3) 2-(1,2-Epoxy-1,2-dihydrophenyl)acetyl-CoA <=> 2-Oxepin-2(3H)-ylideneacetyl-CoA (R09837, EC 5.3.3.18). Catalysed by 2-(1,2-epoxy-1,2-dihydrophenyl)acetyl-CoA isomerase: CIK06_02945.
4) 2-Oxepin-2(3H)-ylideneacetyl-CoA <=> 3-Oxo-5,6-dehydrosuberyl-CoA semialdehyde. Reaction R09836. No gene is listed for this step.
5) 3-Oxo-5,6-dehydrosuberyl-CoA semialdehyde <=> 3-Oxo-5,6-dehydrosuberyl-CoA. Reaction R09820. No gene is listed for this step.
6) 3-Oxo-5,6-dehydrosuberyl-CoA <=> 5-Carboxy-2-pentenoyl-CoA. 3-Oxo-5,6-dehydrosuberyl-CoA + CoA <=> 5-Carboxy-2-pentenoyl-CoA + Acetyl-CoA (R09839, EC 2.3.1.223). Catalysed by 2-(1,2-epoxy-1,2-dihydrophenyl)acetyl-CoA isomerase: CIK06_02945.
7) 5-Carboxy-2-pentenoyl-CoA <=> (3S)-3-Hydroxyadipyl-CoA. 5-Carboxy-2-pentenoyl-CoA + H2O <=> (3S)-3-Hydroxyadipyl-CoA (R06942, EC 4.2.1.17). Catalysed by enoyl-CoA hydratase: CIK06_06565.
8) (3S)-3-Hydroxyadipyl-CoA <=> 3-Oxoadipyl-CoA. (3S)-3-Hydroxyadipyl-CoA + NAD+ <=> 3-Oxoadipyl-CoA + NADH + H+ (R06941, EC 1.1.1.157). Catalysed by 3-hydroxybutyryl-CoA dehydrogenase: CIK06_01060, CIK06_23160, CIK06_23210.
9) 3-Oxoadipyl-CoA <=> Succinyl-CoA. Succinyl-CoA + Acetyl-CoA <=> CoA + 3-Oxoadipyl-CoA (R00829, EC 2.3.1.16, 2.3.1.174). Catalysed by acetyl-CoA acyltransferase: CIK06_08300, CIK06_28400; 3-oxoadipyl-CoA thiolase: pcaF (CIK06_07425).

[Formaldehyde assimilation, serine pathway (module M00346, partly present)]
1) Glycine <=> L-Serine. 5,10-Methylenetetrahydrofolate + Glycine + H2O <=> Tetrahydrofolate + L-Serine (R00945, EC 2.1.2.1). Catalysed by glycine hydroxymethyltransferase: glyA (CIK06_06690).
2) L-Serine <=> Hydroxypyruvate. Reaction R00588. No gene is listed for this step.
3) Hydroxypyruvate <=> D-Glycerate. D-Glycerate + NAD+ <=> Hydroxypyruvate + NADH + H+ (R01388, EC 1.1.1.29). Catalysed by glycerate dehydrogenase: CIK06_18815.
4) D-Glycerate <=> 2-Phospho-D-glycerate. D-Glycerate + ATP <=> 2-Phospho-D-glycerate + ADP (R08572, EC 2.7.1.165). Catalysed by glycerate 2-kinase: CIK06_20825.
5) 2-Phospho-D-glycerate <=> Phosphoenolpyruvate. 2-Phospho-D-glycerate <=> Phosphoenolpyruvate + H2O (R00658, EC 4.2.1.11). Catalysed by enolase 1/2/3: CIK06_04870.
6) Phosphoenolpyruvate <=> Oxaloacetate. Reaction R00345 (CIK06_04825), as in step 1 of module M00168.
7) Oxaloacetate <=> (S)-Malate. Reaction R00342 (mdh), as in step 2 of module M00168.
8) (S)-Malate <=> L-Malyl-CoA. Reaction R01256. No gene is listed for this step.
9) L-Malyl-CoA <=> Glyoxylate. Reaction R00473. No gene is listed for this step.
10) Glyoxylate <=> Glycine. Reaction R00588. No gene is listed for this step.

[Xylene degradation, xylene => methylbenzoate (module M00537, partly present)]
1) p-Xylene <=> 4-Methylbenzyl alcohol. Reaction R05288. No gene is listed for this step.
2) 4-Methylbenzyl alcohol <=> p-Tolualdehyde. 4-Methylbenzyl alcohol + NAD+ <=> p-Tolualdehyde + NADH + H+ (R05282, EC 1.1.1.90). Catalysed by aryl-alcohol dehydrogenase: CIK06_17815.
3) p-Tolualdehyde <=> Toluate. p-Tolualdehyde + NADP+ + H2O <=> Toluate + NADPH + H+ (R05289, EC 1.2.1.28). Catalysed by benzaldehyde dehydrogenase (NAD): CIK06_13300.
4) New starting compound: o-Xylene <=> 2-Methylbenzyl alcohol. Reaction R05442. No gene is listed for this step.
5) 2-Methylbenzyl alcohol <=> 2-Methylbenzaldehyde. 2-Methylbenzyl alcohol + NAD+ <=> 2-Methylbenzaldehyde + NADH + H+ (R05348, EC 1.1.1.90). Catalysed by aryl-alcohol dehydrogenase: CIK06_17815.
6) 2-Methylbenzaldehyde <=> o-Toluate. 2-Methylbenzaldehyde + NADP+ + H2O <=> o-Toluate + NADPH + H+ (R05663, EC 1.2.1.28). Catalysed by benzaldehyde dehydrogenase (NAD): CIK06_13300.
7) New starting compound: m-Xylene <=> 3-Methylbenzyl alcohol. Reaction R05443. No gene is listed for this step.
8) 3-Methylbenzyl alcohol <=> 3-Methylbenzaldehyde. 3-Methylbenzyl alcohol + NAD+ <=> 3-Methylbenzaldehyde + NADH + H+ (R05347, EC 1.1.1.90). Catalysed by aryl-alcohol dehydrogenase: CIK06_17815.
9) 3-Methylbenzaldehyde <=> m-Methylbenzoate. 3-Methylbenzaldehyde + NADP+ + H2O <=> m-Methylbenzoate + NADPH + H+ (R05664, EC 1.2.1.28). Catalysed by benzaldehyde dehydrogenase (NAD): CIK06_13300.

[Trans-cinnamate degradation, trans-cinnamate => acetyl-CoA (module M00545, partly present)]
1) trans-Cinnamate <=> cis-3-(3-Carboxyethenyl)-3,5-cyclohexadiene-1,2-diol. trans-Cinnamate + Oxygen + NADH + H+ <=> cis-3-(3-Carboxyethenyl)-3,5-cyclohexadiene-1,2-diol + NAD+ (R06783, EC 1.14.12.19). Catalysed by 3-phenylpropionate/trans-cinnamate dioxygenase ferredoxin component: CIK06_19655.
2) cis-3-(3-Carboxyethenyl)-3,5-cyclohexadiene-1,2-diol <=> trans-2,3-Dihydroxycinnamate. Reaction R06785. No gene is listed for this step.
3) From the substrate of step 1: trans-Cinnamate => trans-3-Hydroxycinnamate. Reaction R06781. No gene is listed for this step.
4) trans-3-Hydroxycinnamate <=> trans-2,3-Dihydroxycinnamate. trans-3-Hydroxycinnamate + Oxygen + NADH + H+ <=> trans-2,3-Dihydroxycinnamate + H2O + NAD+ (R06787, EC 1.14.13.127). Catalysed by 3-(3-hydroxy-phenyl)propionate hydroxylase: CIK06_25325.
5) trans-2,3-Dihydroxycinnamate <=> 2-Hydroxy-6-ketononatrienedioate. Reaction R06788. No gene is listed for this step.
6) 2-Hydroxy-6-ketononatrienedioate <=> 2-Hydroxy-2,4-pentadienoate. Reaction R06789. No gene is listed for this step.
7) 2-Hydroxy-2,4-pentadienoate <=> 4-Hydroxy-2-oxopentanoate. 2-Hydroxy-2,4-pentadienoate + H2O <=> 4-Hydroxy-2-oxopentanoate (R02601, EC 4.2.1.80). Catalysed by 2-keto-4-pentenoate hydratase: CIK06_22415.
8) 4-Hydroxy-2-oxopentanoate <=> Acetaldehyde. Acetaldehyde + Pyruvate <=> 4-Hydroxy-2-oxopentanoate (R00750, EC 4.1.3.39). Catalysed by 4-hydroxy 2-oxovalerate aldolase: dmpG (CIK06_08080), dmpG (CIK06_17415).
9) Acetaldehyde <=> Acetyl-CoA. Acetaldehyde + CoA + NAD+ <=> Acetyl-CoA + NADH + H+ (R00228, EC 1.2.1.10). Catalysed by acetaldehyde dehydrogenase: CIK06_08085, CIK06_17420, CIK06_22410.

[Semi-phosphorylative Entner-Doudoroff pathway, gluconate => glycerate-3P (module M00308, partly present)]
1) D-Gluconic acid <=> 2-Dehydro-3-deoxy-D-gluconate. Reaction R01538. No gene is listed for this step.
2) 2-Dehydro-3-deoxy-D-gluconate <=> 2-Dehydro-3-deoxy-6-phospho-D-gluconate. ATP + 2-Dehydro-3-deoxy-D-gluconate <=> ADP + 2-Dehydro-3-deoxy-6-phospho-D-gluconate (R01541, EC 2.7.1.45). Catalysed by 2-dehydro-3-deoxygluconokinase: CIK06_15345, CIK06_25840.
3) 2-Dehydro-3-deoxy-6-phospho-D-gluconate <=> D-Glyceraldehyde 3-phosphate + Pyruvate (R05605, EC 4.1.2.14). Catalysed by 2-dehydro-3-deoxyphosphogluconate aldolase / (4S)-4-hydroxy-2-oxoglutarate aldolase: CIK06_15350, CIK06_25845.
4) D-Glyceraldehyde 3-phosphate <=> 3-Phospho-D-glyceroyl phosphate. Reaction R01061 (gap), as in step 3 of module M00165.
5) 3-Phospho-D-glyceroyl phosphate <=> 3-Phospho-D-glycerate. Reaction R01512 (pgk), as in step 2 of module M00165.

[F420 biosynthesis, archaea (module M00378, partly present)]
1) 5-Amino-6-(1-D-ribitylamino)uracil <=> 5-Amino-5-(4-hydroxybenzyl)-6-(D-ribitylimino)-5,6-dihydrouracil. Reaction R12161. No gene is listed for this step.
2) 5-Amino-5-(4-hydroxybenzyl)-6-(D-ribitylimino)-5,6-dihydrouracil <=> 7,8-Didemethyl-8-hydroxy-5-deazariboflavin. Reaction R12162. No gene is listed for this step.
3) New starting compound: (2S)-2-Phospholactate <=> (2S)-Lactyl-2-diphospho-5'-guanosine. Reaction R09397. No gene is listed for this step.
4) (2S)-Lactyl-2-diphospho-5'-guanosine + 7,8-Didemethyl-8-hydroxy-5-deazariboflavin <=> Coenzyme F420-0. 7,8-Didemethyl-8-hydroxy-5-deazariboflavin + (2S)-Lactyl-2-diphospho-5'-guanosine <=> Coenzyme F420-0 + GMP (R09398, EC 2.7.8.28). Catalysed by LPPG:FO 2-phospho-L-lactate transferase: CIK06_05190.
5) Coenzyme F420-0 <=> Coenzyme F420-1. Coenzyme F420-0 + GTP + L-Glutamate <=> Coenzyme F420-1 + GDP + Orthophosphate (R09399, EC 6.3.2.31). Catalysed by coenzyme F420-0:L-glutamate ligase / coenzyme F420-1:gamma-L-glutamate ligase: CIK06_05185.
6) Coenzyme F420-1 <=> Coenzyme F420. Coenzyme F420-1 + GTP + L-Glutamate <=> Coenzyme F420 + GDP + Orthophosphate (R09400, EC 6.3.2.34). Catalysed by coenzyme F420-0:L-glutamate ligase / coenzyme F420-1:gamma-L-glutamate ligase: CIK06_05185.

[Assimilatory sulfate reduction, sulfate => H2S (module M00176, partly present)]
1) Sulfate <=> Adenylyl sulfate. ATP + Sulfate <=> Diphosphate + Adenylyl sulfate (R00529, EC 2.7.7.4). Catalysed by sulfate adenylyltransferase subunit 1: CIK06_03700; sulfate adenylyltransferase subunit 2: CIK06_03695, CIK06_09515; sulfate adenylyltransferase: cysC (CIK06_04795).
2) Adenylyl sulfate <=> 3'-Phosphoadenylyl sulfate. Reaction R00509. No gene is listed for this step.
3) 3'-Phosphoadenylyl sulfate <=> Sulfite. Thioredoxin + 3'-Phosphoadenylyl sulfate <=> Thioredoxin disulfide + Sulfite + Adenosine 3',5'-bisphosphate (R02021, EC 1.8.4.8). Catalysed by phosphoadenosine phosphosulfate reductase: CIK06_24055.
4) Sulfite <=> Hydrogen sulfide. Hydrogen sulfide + 6 Oxidized ferredoxin + 3 H2O <=> Sulfite + 6 Reduced ferredoxin + 6 H+ (R00859, EC 1.8.7.1). Catalysed by sulfite reductase (ferredoxin): CIK06_24060.

[Toluene degradation, toluene => benzoate (module M00538, partly present)]
1) Toluene <=> Benzyl alcohol. Reaction R02550. No gene is listed for this step.
2) Benzyl alcohol <=> Benzaldehyde. Benzyl alcohol + NAD+ <=> Benzaldehyde + NADH + H+ (R01763, EC 1.1.1.90). Catalysed by aryl-alcohol dehydrogenase: CIK06_17815.
3) Benzaldehyde <=> Benzoate. Benzaldehyde + NAD+ + H2O <=> Benzoate + NADH + H+ (R01419, EC 1.2.1.28). Catalysed by benzaldehyde dehydrogenase (NAD): CIK06_13300.

[Further reactions]
Acetyl-CoA <=> Malonyl-CoA. ATP + Acetyl-CoA + HCO3- <=> ADP + Orthophosphate + Malonyl-CoA (R00742, EC 6.4.1.2). Catalysed by acetyl-CoA carboxylase, biotin carboxylase subunit: CIK06_00345, CIK06_14885, CIK06_25460; acetyl-CoA carboxylase biotin carboxyl carrier protein: accB (CIK06_14890), CIK06_24100, CIK06_25465; acetyl-CoA/propionyl-CoA/long-chain acyl-CoA carboxylase, biotin carboxylase, biotin carboxyl carrier protein: CIK06_24925; acetyl-CoA/propionyl-CoA carboxylase carboxyl transferase subunit: CIK06_21370.
3-Hydroxypropionyl-CoA <=> Propenoyl-CoA. 3-Hydroxypropionyl-CoA <=> Propenoyl-CoA + H2O (R03045, EC 4.2.1.17). Catalysed by enoyl-CoA hydratase: CIK06_06565.
Propanoyl-CoA <=> (S)-Methylmalonyl-CoA. ATP + Propanoyl-CoA + HCO3- <=> ADP + Orthophosphate + (S)-Methylmalonyl-CoA (R01859, EC 6.4.1.3). Catalysed by propionyl-CoA carboxylase beta subunit: CIK06_17835; acetyl-CoA/propionyl-CoA/long-chain acyl-CoA carboxylase, biotin carboxylase, biotin carboxyl carrier protein: CIK06_24925; acetyl-CoA/propionyl-CoA carboxylase carboxyl transferase subunit: CIK06_21370; propionyl-CoA/long-chain acyl-CoA carboxylase carboxyl transferase subunit: CIK06_24850.
(S)-Methylmalonyl-CoA <=> (R)-Methylmalonyl-CoA. (R)-Methylmalonyl-CoA <=> (S)-Methylmalonyl-CoA (R02765, EC 5.1.99.1). Catalysed by methylmalonyl-CoA/ethylmalonyl-CoA epimerase: CIK06_16835, mce (CIK06_23025).
(R)-Methylmalonyl-CoA <=> Succinyl-CoA (R00833, EC 5.4.99.2). Catalysed by methylmalonyl-CoA mutase, N-terminal domain: CIK06_24995.
Crotonoyl-CoA <=> (S)-3-Hydroxybutanoyl-CoA. (S)-3-Hydroxybutanoyl-CoA <=> Crotonoyl-CoA + H2O (R03026, EC 4.2.1.17). Catalysed by enoyl-CoA hydratase: CIK06_06565.
Acetoacetyl-CoA <=> Acetyl-CoA. 2 Acetyl-CoA <=> CoA + Acetoacetyl-CoA (R00238, EC 2.3.1.16, 2.3.1.9). Catalysed by acetyl-CoA C-acetyltransferase: CIK06_00935, CIK06_04970, CIK06_23020; acetyl-CoA acyltransferase: CIK06_08300, CIK06_28400.
2-Hydroxymuconate semialdehyde <=> 2-Hydroxymuconate. 2-Hydroxymuconate semialdehyde + NAD+ + H2O <=> 2-Hydroxymuconate + NADH + H+ (R02762, EC 1.2.1.85). Catalysed by aminomuconate-semialdehyde/2-hydroxymuconate-6-semialdehyde dehydrogenase: CIK06_22420.
2-Hydroxy-5-methyl-cis,cis-muconic semialdehyde <=> 2-Hydroxy-5-methyl-cis,cis-muconate. 2-Hydroxy-5-methyl-cis,cis-muconic semialdehyde + NAD+ + H2O <=> 2-Hydroxy-5-methyl-cis,cis-muconate + NADH + H+ (R05353, EC 1.2.1.85). Catalysed by aminomuconate-semialdehyde/2-hydroxymuconate-6-semialdehyde dehydrogenase: CIK06_22420.
(2S)-Ethylmalonyl-CoA <=> (2R)-Ethylmalonyl-CoA (R09979, EC 5.1.99.1). Catalysed by methylmalonyl-CoA/ethylmalonyl-CoA epimerase: CIK06_16835, mce.
Oxaloacetate + Acetyl-CoA <=> Citrate. Citrate + CoA <=> Acetyl-CoA + H2O + Oxaloacetate (R00351, EC 2.3.3.1). Catalysed by citrate synthase: CIK06_02750, CIK06_06770, CIK06_06775, CIK06_13645.
Isocitrate <=> Oxalosuccinate. Isocitrate + NADP+ <=> Oxalosuccinate + NADPH + H+ (R01899, EC 1.1.1.42). Catalysed by isocitrate dehydrogenase: CIK06_04780.
Oxalosuccinate <=> 2-Oxoglutarate. Oxalosuccinate <=> 2-Oxoglutarate + CO2 (R00268, EC 1.1.1.42). Catalysed by isocitrate dehydrogenase: CIK06_04780.
2-Oxoglutarate <=> L-Glutamate. L-Glutamate + NADP+ + H2O <=> 2-Oxoglutarate + Ammonia + NADPH + H+ (R00248, EC 1.4.1.13). Catalysed by glutamate synthase (NADPH) large chain: CIK06_20100; glutamate synthase (NADPH) small chain: gltD (CIK06_20095).
5-Oxopentanoate <=> Glutarate. 5-Oxopentanoate + NAD+ + H2O <=> Glutarate + NADH + H+ (R02401, EC 1.2.1.20). Catalysed by succinate-semialdehyde dehydrogenase / glutarate-semialdehyde dehydrogenase: CIK06_10685, CIK06_16800.
(S)-2-Hydroxyglutarate <=> 2-Oxoglutarate. (S)-2-Hydroxyglutarate + Quinone <=> 2-Oxoglutarate + Hydroquinone (R12217, EC 1.1.5.13). Catalysed by (S)-2-hydroxyglutarate dehydrogenase: CIK06_17365.
Glutaryl-CoA <=> Crotonoyl-CoA. Glutaryl-CoA + Electron-transferring flavoprotein <=> Crotonoyl-CoA + Reduced electron-transferring flavoprotein + CO2 (R02488, EC 1.3.8.6). Catalysed by glutaryl-CoA dehydrogenase: CIK06_02780, CIK06_23690.
Acetate <=> Acetyl-CoA. ATP + Acetate + CoA <=> AMP + Diphosphate + Acetyl-CoA (R00235, EC 6.2.1.1). Catalysed by acetyl-CoA synthetase: CIK06_01270, acs (CIK06_02180).
10-Formyltetrahydrofolate <=> 5,10-Methenyltetrahydrofolate. 5,10-Methenyltetrahydrofolate + H2O <=> 10-Formyltetrahydrofolate + H+ (R01655, EC 3.5.4.9). Catalysed by methylenetetrahydrofolate dehydrogenase (NADP+) / methenyltetrahydrofolate cyclohydrolase: CIK06_04770, CIK06_19515.
5,10-Methenyltetrahydrofolate <=> 5,10-Methylenetetrahydrofolate. 5,10-Methylenetetrahydrofolate + NADP+ <=> 5,10-Methenyltetrahydrofolate + NADPH (R01220, EC 1.5.1.5). Catalysed by methylenetetrahydrofolate dehydrogenase (NADP+) / methenyltetrahydrofolate cyclohydrolase: CIK06_04770, CIK06_19515.
5,10-Methylenetetrahydrofolate <=> 5-Methyltetrahydrofolate. 5-Methyltetrahydrofolate + NAD+ <=> 5,10-Methylenetetrahydrofolate + NADH + H+ (R07168, EC 1.5.1.54). Catalysed by methylenetetrahydrofolate reductase (NADH): metF (CIK06_20540).
(2R)-O-Phospho-3-sulfolactate <=> (2R)-3-Sulfolactate. (2R)-O-Phospho-3-sulfolactate + H2O <=> (2R)-3-Sulfolactate + Orthophosphate (R05789, EC 3.1.3.71). Catalysed by 2-phosphosulfolactate phosphatase: CIK06_00990.
(2R)-3-Sulfolactate <=> 3-Sulfopyruvate. (2R)-3-Sulfolactate + NAD+ <=> 3-Sulfopyruvate + NADH + H+ (R07136, EC 1.1.1.37). Catalysed by malate dehydrogenase: mdh.
4-Phospho-L-aspartate <=> L-Aspartate 4-semialdehyde. L-Aspartate 4-semialdehyde + Orthophosphate + NADP+ <=> 4-Phospho-L-aspartate + NADPH + H+ (R02291, EC 1.2.1.11). Catalysed by aspartate-semialdehyde dehydrogenase: CIK06_22750, CIK06_27345.
L-Aspartate 4-semialdehyde <=> L-2,4-Diaminobutanoate. L-Glutamate + L-Aspartate 4-semialdehyde <=> 2-Oxoglutarate + L-2,4-Diaminobutanoate (R06977, EC 2.6.1.76). Catalysed by diaminobutyrate-2-oxoglutarate transaminase: ectB (CIK06_08800), CIK06_16560.
L-Ribulose 5-phosphate <=> D-Xylulose 5-phosphate (R05850, EC 5.1.3.4). Catalysed by L-ribulose-5-phosphate 4-epimerase: CIK06_13040.
D-Galacturonate <=> D-Tagaturonate (R01983, EC 5.3.1.12). Catalysed by glucuronate isomerase: CIK06_15395.
D-Fructose 6-phosphate <=> D-Fructose 1,6-bisphosphate. ATP + D-Fructose 6-phosphate <=> ADP + D-Fructose 1,6-bisphosphate (R00756, EC 2.7.1.11). Catalysed by ATP-dependent phosphofructokinase / diphosphate-dependent phosphofructokinase: CIK06_20625, CIK06_25685.
2-Oxo-2,3-dihydrofuran-5-acetate <=> 3-Oxoadipate. 2-Oxo-2,3-dihydrofuran-5-acetate + H2O <=> 3-Oxoadipate (R02991, EC 3.1.1.24). Catalysed by 3-oxoadipate enol-lactonase: pcaD (CIK06_13350), CIK06_26315.
Thiosulfate <=> Tetrathionate. 2 Thiosulfate + Decylubiquinone <=> Tetrathionate + Decylubiquinol (R07177, EC 1.8.5.2). Catalysed by thiosulfate dehydrogenase (quinone) large subunit: CIK06_09295.
(Z)-But-2-ene-1,2,3-tricarboxylate <=> (2S,3R)-3-Hydroxybutane-1,2,3-tricarboxylate. (2S,3R)-3-Hydroxybutane-1,2,3-tricarboxylate <=> (Z)-But-2-ene-1,2,3-tricarboxylate + H2O (R04425, EC 4.2.1.99). Catalysed by aconitate hydratase A / 2-methylisocitrate dehydratase: acnA.
Acetaldehyde <=> Acetate. Acetaldehyde + NAD+ + H2O <=> Acetate + NADH + H+ (R00710, EC 1.2.1.3). Catalysed by aldehyde dehydrogenase (NAD+): CIK06_25030.
Acetate <=> Acetyl-CoA. ATP + Acetate + CoA <=> ADP + Acetyl-CoA + Orthophosphate (R00229, EC 6.2.1.13). Catalysed by acetate---CoA ligase (ADP-forming): CIK06_17600.
Glycolate <=> Glyoxylate. Glycolate + Oxygen <=> Glyoxylate + Hydrogen peroxide (R00475, EC 1.1.3.15). Catalysed by glycolate dehydrogenase FAD-linked subunit: CIK06_12215, CIK06_26535; glycolate dehydrogenase FAD-binding subunit: CIK06_01735; glycolate dehydrogenase iron-sulfur subunit: CIK06_12220.
Glycolate <=> Glyoxylate. Glycolate + Acceptor <=> Glyoxylate + Reduced acceptor (R00476, EC 1.1.99.14). Catalysed by glycolate dehydrogenase FAD-linked subunit: CIK06_12215, CIK06_26535; glycolate dehydrogenase FAD-binding subunit: CIK06_01735; glycolate dehydrogenase iron-sulfur subunit: CIK06_12220.
Glycolate <=> Glyoxylate. Glycolate + NAD+ <=> Glyoxylate + NADH + H+ (R00717, EC 1.1.1.29). Catalysed by glycerate dehydrogenase: CIK06_18815.
Fumarate + Acetoacetate <=> 4-Fumarylacetoacetate. Acetoacetate + Fumarate <=> 4-Fumarylacetoacetate + H2O (R01364, EC 3.7.1.2). Catalysed by fumarylacetoacetase: fahA (CIK06_26805).
(S)-Malate <=> Glyoxylate. (S)-Malate + CoA <=> Acetyl-CoA + H2O + Glyoxylate (R00472, EC 2.3.3.9). Catalysed by malate synthase: CIK06_27945.
Pyruvate <=> Phosphoenolpyruvate. ATP + Pyruvate <=> ADP + Phosphoenolpyruvate (R00200, EC 2.7.1.40). Catalysed by pyruvate kinase: pyk (CIK06_20045).
Enolpyruvoyl-2-diphospho-5'-guanosine + 7,8-Didemethyl-8-hydroxy-5-deazariboflavin <=> Dehydro coenzyme F420-0. Enolpyruvoyl-2-diphospho-5'-guanosine + 7,8-Didemethyl-8-hydroxy-5-deazariboflavin <=> GMP + Dehydro coenzyme F420-0 (R12648, EC 2.7.8.28). Catalysed by LPPG:FO 2-phospho-L-lactate transferase: CIK06_05190.
Pyruvate <=> Acetyl-CoA. Pyruvate + CoA + NAD+ <=> Acetyl-CoA + CO2 + NADH + H+ (R00209, EC 1.2.1.104). Catalysed by pyruvate dehydrogenase E1 component: aceE (CIK06_21285); pyruvate dehydrogenase E2 component (dihydrolipoyllysine-residue acetyltransferase): sucB (CIK06_20915).
